# Arginine biosynthesis - Colwellia sp. Arc7-D
KEGG pathway cola00220
Organism: Colwellia sp. Arc7-D (Prokaryotes > Bacteria > other Gammaproteobacteria > Colwellia)
Derived from the reference map by orthology, which does not show that the pathway is active here.
Only part of this genome's gene assignments is listed here.
Class: Metabolism > Amino acid metabolism

## Reactions
L-Glutamate => N-Acetyl-L-glutamate. Acetyl-CoA + L-Glutamate <=> CoA + N-Acetyl-L-glutamate (R00259, EC 2.3.1.1). Catalysed by amino-acid N-acetyltransferase: DBO93_00950.
N-Acetyl-L-glutamate => N-Acetyl-L-glutamate 5-phosphate. ATP + N-Acetyl-L-glutamate <=> ADP + N-Acetyl-L-glutamate 5-phosphate (R02649, EC 2.7.2.8). Catalysed by acetylglutamate kinase: argB (DBO93_00930).
Ammonia => L-Glutamine. ATP + L-Glutamate + Ammonia <=> ADP + Orthophosphate + L-Glutamine (R00253, EC 6.3.1.2). Catalysed by glutamine synthetase: glnA (DBO93_01850), DBO93_07170, DBO93_13290.
L-Glutamine => Carbamoyl phosphate. 2 ATP + L-Glutamine + HCO3- + H2O <=> 2 ADP + Orthophosphate + L-Glutamate + Carbamoyl phosphate (R00575, EC 6.3.5.5). Catalysed by carbamoyl-phosphate synthase large subunit: carB (DBO93_12010).
L-Arginine => L-Ornithine + Urea. L-Arginine + H2O <=> L-Ornithine + Urea (R00551, EC 3.5.3.1). Catalysed by arginase: speB (DBO93_02485).
L-Glutamate <=> Ammonia. L-Glutamate + NAD+ + H2O <=> 2-Oxoglutarate + Ammonia + NADH + H+ (R00243, EC 1.4.1.2). Catalysed by glutamate dehydrogenase: DBO93_10180.
L-Glutamine => Ammonia. L-Glutamine + H2O <=> L-Glutamate + Ammonia (R00256, EC 3.5.1.2, 6.3.5.5). Catalysed by glutaminase: DBO93_14925; carbamoyl-phosphate synthase large subunit: carB.
Urea => Ammonia + HCO3-. Urea + 2 H2O <=> HCO3- + 2 Ammonia (R13420, EC 3.5.1.5). Catalysed by urease subunit alpha: ureC (DBO93_06615); urease subunit beta: DBO93_06620.
2-Oxoglutarate => L-Glutamate. L-Aspartate + 2-Oxoglutarate <=> Oxaloacetate + L-Glutamate (R00355, EC 2.6.1.1). Catalysed by aspartate aminotransferase: DBO93_00750, DBO93_18085.

## Modules complete in this genome
Ornithine biosynthesis, glutamate => ornithine (M00028)
